Generated by homology with MetaCyc database (JunGeng/Microbiota-D3): flavin biosynthesis I (bacteria and plants)
Organism: Dorea formicigenerans ATCC 27755
9 reactions and 7 genes.

1. GTP cyclohydrolase II, EC 3.5.4.25
   GTP + 3 H2O → 2,5-diamino-6-(5-phospho-D-ribosylamino)pyrimidin-4(3H)-one + formate + diphosphate + 2 H+  (system)
   Genes: NQ560_RS04290 [WP_005330652.1]

2. diaminohydroxyphosphoribosylaminopyrimidine deaminase, EC 3.5.4.26
   2,5-diamino-6-(5-phospho-D-ribosylamino)pyrimidin-4(3H)-one + H+ + H2O → ammonium + 5-amino-6-(5-phospho-D-ribosylamino)uracil  (system)
   Genes: ribD [WP_040015246.1]

3. 5-amino-6-(5-phosphoribosylamino)uracil reductase, EC 1.1.1.193
   5-amino-6-(5-phospho-D-ribosylamino)uracil + NADPH + H+ → 5-amino-6-(5-phospho-D-ribitylamino)uracil + NADP+  (system)
   Genes: ribD [WP_040015246.1]

4. 5-amino-6-(5-phospho-D-ribitylamino)uracil phosphatase, EC 3.1.3.104
   5-amino-6-(5-phospho-D-ribitylamino)uracil + H2O → 5-amino-6-(D-ribitylamino)uracil + phosphate  (system)
   Genes: NQ560_RS02010 [WP_005332297.1] or NQ560_RS10980 [WP_005334311.1]

5. 6,7-dimethyl-8-ribityllumazine synthase, EC 2.5.1.78
   5-amino-6-(D-ribitylamino)uracil + 1-deoxy-L-glycero-tetrulose 4-phosphate → 6,7-dimethyl-8-(1-D-ribityl)lumazine + H+ + phosphate + 2 H2O  (system)
   Genes: ribH [WP_005330655.1]

6. riboflavine synthetase;riboflavin synthase;riboflaving synthase, EC 2.5.1.9
   2 6,7-dimethyl-8-(1-D-ribityl)lumazine + H+ → 5-amino-6-(D-ribitylamino)uracil + riboflavin  (system)
   Genes: ribE [WP_005330649.1]

7. riboflavin kinase, EC 2.7.1.26
   ATP + riboflavin → ADP + FMN + H+  (system)
   Genes: NQ560_RS08635 [WP_005331042.1]

8. FAD synthetase;FMN adenylyltransferase, EC 2.7.7.2
   ATP + FMN + H+ → FAD + diphosphate  (system)
   Genes: NQ560_RS08635 [WP_005331042.1]

9. 3,4-dihydroxy-2-butanone-4-phosphate synthase;3,4-dihydroxy-2-butanone 4-phosphate synthase;3,4 dihydroxy-2-butanone-4-phosphate synthase, EC 4.1.99.12
   D-ribulose 5-phosphate → 1-deoxy-L-glycero-tetrulose 4-phosphate + formate + H+  (system)
   Genes: NQ560_RS04290 [WP_005330652.1]